Pathway: Metabolic pathways - Nocardioides okcheonensis (part 1 of 7)
KEGG pathway noq01100
Organism: Nocardioides okcheonensis (Prokaryotes > Bacteria > Actinomycetota > Nocardioides)
Derived from the reference map by orthology, which does not show that the pathway is active here.
Class: Pathway map

beta-Oxidation (module M00087, complete in this genome):
1. Palmitoyl-CoA <=> trans-Hexadec-2-enoyl-CoA. Palmitoyl-CoA + FAD <=> trans-Hexadec-2-enoyl-CoA + FADH2 (R01279, EC 1.3.3.6, 1.3.8.7, 1.3.8.8). Catalysed by acyl-CoA oxidase: LN652_15635; acyl-CoA dehydrogenase: LN652_03625, LN652_12110, LN652_19695; long-chain-acyl-CoA dehydrogenase: LN652_17980.
2. trans-Hexadec-2-enoyl-CoA <=> (S)-3-Hydroxyhexadecanoyl-CoA. (S)-3-Hydroxyhexadecanoyl-CoA <=> trans-Hexadec-2-enoyl-CoA + H2O (R04738, EC 4.2.1.17). Catalysed by enoyl-CoA hydratase: LN652_19410, LN652_20340; 3-hydroxyacyl-CoA dehydrogenase / enoyl-CoA hydratase / 3-hydroxybutyryl-CoA epimerase: LN652_12155.
3. (S)-3-Hydroxyhexadecanoyl-CoA <=> 3-Oxopalmitoyl-CoA. (S)-3-Hydroxyhexadecanoyl-CoA + NAD+ <=> 3-Oxopalmitoyl-CoA + NADH + H+ (R04737, EC 1.1.1.35). Catalysed by 3-hydroxyacyl-CoA dehydrogenase / enoyl-CoA hydratase / 3-hydroxybutyryl-CoA epimerase: LN652_12155.
4. 3-Oxopalmitoyl-CoA <=> Tetradecanoyl-CoA + Acetyl-CoA. Tetradecanoyl-CoA + Acetyl-CoA <=> CoA + 3-Oxopalmitoyl-CoA (R03991, EC 2.3.1.16). Catalysed by acetyl-CoA acyltransferase: LN652_01605.
5. Tetradecanoyl-CoA <=> trans-Tetradec-2-enoyl-CoA. Tetradecanoyl-CoA + FAD <=> trans-Tetradec-2-enoyl-CoA + FADH2 (R03990, EC 1.3.3.6, 1.3.8.7, 1.3.8.8). Catalysed by acyl-CoA oxidase: LN652_15635; acyl-CoA dehydrogenase: LN652_03625, LN652_12110, LN652_19695; long-chain-acyl-CoA dehydrogenase: LN652_17980.
6. trans-Tetradec-2-enoyl-CoA <=> (S)-3-Hydroxytetradecanoyl-CoA. (S)-3-Hydroxytetradecanoyl-CoA <=> trans-Tetradec-2-enoyl-CoA + H2O (R04740, EC 4.2.1.17). Catalysed by enoyl-CoA hydratase: LN652_19410, LN652_20340; 3-hydroxyacyl-CoA dehydrogenase / enoyl-CoA hydratase / 3-hydroxybutyryl-CoA epimerase: LN652_12155.
7. (S)-3-Hydroxytetradecanoyl-CoA <=> 3-Oxotetradecanoyl-CoA. (S)-3-Hydroxytetradecanoyl-CoA + NAD+ <=> 3-Oxotetradecanoyl-CoA + NADH (R04739, EC 1.1.1.35). Catalysed by 3-hydroxyacyl-CoA dehydrogenase / enoyl-CoA hydratase / 3-hydroxybutyryl-CoA epimerase: LN652_12155.
8. 3-Oxotetradecanoyl-CoA <=> Lauroyl-CoA + Acetyl-CoA. Lauroyl-CoA + Acetyl-CoA <=> CoA + 3-Oxotetradecanoyl-CoA (R03858, EC 2.3.1.16). Catalysed by acetyl-CoA acyltransferase: LN652_01605.
9. Lauroyl-CoA <=> 2-trans-Dodecenoyl-CoA. Lauroyl-CoA + FAD <=> 2-trans-Dodecenoyl-CoA + FADH2 (R03857, EC 1.3.3.6, 1.3.8.7, 1.3.8.8). Catalysed by acyl-CoA oxidase: LN652_15635; acyl-CoA dehydrogenase: LN652_03625, LN652_12110, LN652_19695; long-chain-acyl-CoA dehydrogenase: LN652_17980.
10. 2-trans-Dodecenoyl-CoA <=> (S)-3-Hydroxydodecanoyl-CoA. (S)-3-Hydroxydodecanoyl-CoA <=> 2-trans-Dodecenoyl-CoA + H2O (R04170, EC 4.2.1.17). Catalysed by enoyl-CoA hydratase: LN652_19410, LN652_20340; 3-hydroxyacyl-CoA dehydrogenase / enoyl-CoA hydratase / 3-hydroxybutyryl-CoA epimerase: LN652_12155.
11. (S)-3-Hydroxydodecanoyl-CoA <=> 3-Oxododecanoyl-CoA. (S)-3-Hydroxydodecanoyl-CoA + NAD+ <=> 3-Oxododecanoyl-CoA + NADH + H+ (R04741, EC 1.1.1.35). Catalysed by 3-hydroxyacyl-CoA dehydrogenase / enoyl-CoA hydratase / 3-hydroxybutyryl-CoA epimerase: LN652_12155.
12. 3-Oxododecanoyl-CoA <=> Decanoyl-CoA + Acetyl-CoA. Decanoyl-CoA + Acetyl-CoA <=> CoA + 3-Oxododecanoyl-CoA (R04742, EC 2.3.1.16). Catalysed by acetyl-CoA acyltransferase: LN652_01605.
13. Decanoyl-CoA <=> trans-Dec-2-enoyl-CoA. Decanoyl-CoA + FAD <=> trans-Dec-2-enoyl-CoA + FADH2 (R04754, EC 1.3.3.6, 1.3.8.7, 1.3.8.8). Catalysed by acyl-CoA oxidase: LN652_15635; acyl-CoA dehydrogenase: LN652_03625, LN652_12110, LN652_19695; long-chain-acyl-CoA dehydrogenase: LN652_17980.
14. trans-Dec-2-enoyl-CoA <=> (S)-Hydroxydecanoyl-CoA. (S)-Hydroxydecanoyl-CoA <=> trans-Dec-2-enoyl-CoA + H2O (R04744, EC 4.2.1.17). Catalysed by enoyl-CoA hydratase: LN652_19410, LN652_20340; 3-hydroxyacyl-CoA dehydrogenase / enoyl-CoA hydratase / 3-hydroxybutyryl-CoA epimerase: LN652_12155.
15. (S)-Hydroxydecanoyl-CoA <=> 3-Oxodecanoyl-CoA. Reaction R04743. No gene is listed for this step.
16. 3-Oxodecanoyl-CoA <=> Octanoyl-CoA + Acetyl-CoA. Octanoyl-CoA + Acetyl-CoA <=> CoA + 3-Oxodecanoyl-CoA (R03778, EC 2.3.1.16). Catalysed by acetyl-CoA acyltransferase: LN652_01605.
17. Octanoyl-CoA <=> trans-Oct-2-enoyl-CoA. Octanoyl-CoA + FAD <=> trans-Oct-2-enoyl-CoA + FADH2 (R03777, EC 1.3.3.6, 1.3.8.7, 1.3.8.8). Catalysed by acyl-CoA oxidase: LN652_15635; acyl-CoA dehydrogenase: LN652_03625, LN652_12110, LN652_19695; long-chain-acyl-CoA dehydrogenase: LN652_17980.
18. trans-Oct-2-enoyl-CoA <=> (S)-3-Hydroxyoctanoyl-CoA. (S)-3-Hydroxyoctanoyl-CoA <=> trans-Oct-2-enoyl-CoA + H2O (R04746, EC 4.2.1.17). Catalysed by enoyl-CoA hydratase: LN652_19410, LN652_20340; 3-hydroxyacyl-CoA dehydrogenase / enoyl-CoA hydratase / 3-hydroxybutyryl-CoA epimerase: LN652_12155.
19. (S)-3-Hydroxyoctanoyl-CoA <=> 3-Oxooctanoyl-CoA. (S)-3-Hydroxyoctanoyl-CoA + NAD+ <=> 3-Oxooctanoyl-CoA + NADH + H+ (R04745, EC 1.1.1.35). Catalysed by 3-hydroxyacyl-CoA dehydrogenase / enoyl-CoA hydratase / 3-hydroxybutyryl-CoA epimerase: LN652_12155.
20. 3-Oxooctanoyl-CoA <=> Hexanoyl-CoA + Acetyl-CoA. Hexanoyl-CoA + Acetyl-CoA <=> CoA + 3-Oxooctanoyl-CoA (R04747, EC 2.3.1.16). Catalysed by acetyl-CoA acyltransferase: LN652_01605.
21. Hexanoyl-CoA <=> trans-Hex-2-enoyl-CoA. Hexanoyl-CoA + FAD <=> trans-Hex-2-enoyl-CoA + FADH2 (R04751, EC 1.3.3.6, 1.3.8.7, 1.3.8.8). Catalysed by acyl-CoA oxidase: LN652_15635; acyl-CoA dehydrogenase: LN652_03625, LN652_12110, LN652_19695; long-chain-acyl-CoA dehydrogenase: LN652_17980.
22. trans-Hex-2-enoyl-CoA <=> (S)-Hydroxyhexanoyl-CoA. (S)-Hydroxyhexanoyl-CoA <=> trans-Hex-2-enoyl-CoA + H2O (R04749, EC 4.2.1.17). Catalysed by enoyl-CoA hydratase: LN652_19410, LN652_20340; 3-hydroxyacyl-CoA dehydrogenase / enoyl-CoA hydratase / 3-hydroxybutyryl-CoA epimerase: LN652_12155.
23. (S)-Hydroxyhexanoyl-CoA <=> 3-Oxohexanoyl-CoA. (S)-Hydroxyhexanoyl-CoA + NAD+ <=> 3-Oxohexanoyl-CoA + NADH + H+ (R04748, EC 1.1.1.35). Catalysed by 3-hydroxyacyl-CoA dehydrogenase / enoyl-CoA hydratase / 3-hydroxybutyryl-CoA epimerase: LN652_12155.
24. 3-Oxohexanoyl-CoA <=> Butanoyl-CoA + Acetyl-CoA. Acetyl-CoA + Butanoyl-CoA <=> CoA + 3-Oxohexanoyl-CoA (R01177, EC 2.3.1.16, 2.3.1.9). Catalysed by acetyl-CoA C-acetyltransferase: LN652_01630, LN652_07065, LN652_12160, LN652_20255; acetyl-CoA acyltransferase: LN652_01605.
25. Butanoyl-CoA <=> Crotonoyl-CoA. Butanoyl-CoA + FAD <=> FADH2 + Crotonoyl-CoA (R01175, EC 1.3.3.6, 1.3.8.7). Catalysed by acyl-CoA oxidase: LN652_15635; acyl-CoA dehydrogenase: LN652_03625, LN652_12110, LN652_19695.
26. Crotonoyl-CoA <=> (S)-3-Hydroxybutanoyl-CoA. (S)-3-Hydroxybutanoyl-CoA <=> Crotonoyl-CoA + H2O (R03026, EC 4.2.1.17). Catalysed by enoyl-CoA hydratase: LN652_19410, LN652_20340; 3-hydroxyacyl-CoA dehydrogenase / enoyl-CoA hydratase / 3-hydroxybutyryl-CoA epimerase: LN652_12155.
27. (S)-3-Hydroxybutanoyl-CoA <=> Acetoacetyl-CoA. (S)-3-Hydroxybutanoyl-CoA + NAD+ <=> Acetoacetyl-CoA + NADH + H+ (R01975, EC 1.1.1.35). Catalysed by 3-hydroxyacyl-CoA dehydrogenase / enoyl-CoA hydratase / 3-hydroxybutyryl-CoA epimerase: LN652_12155.
28. Acetoacetyl-CoA <=> Acetyl-CoA. 2 Acetyl-CoA <=> CoA + Acetoacetyl-CoA (R00238, EC 2.3.1.16, 2.3.1.9). Catalysed by acetyl-CoA C-acetyltransferase: LN652_01630, LN652_07065, LN652_12160, LN652_20255; acetyl-CoA acyltransferase: LN652_01605.

Citrate cycle (TCA cycle, Krebs cycle) (module M00009, complete in this genome):
1. Acetyl-CoA + Oxaloacetate <=> Citrate. Citrate + CoA <=> Acetyl-CoA + H2O + Oxaloacetate (R00351, EC 2.3.3.1). Catalysed by citrate synthase: LN652_10135, LN652_17615.
2. Citrate <=> Isocitrate. Citrate <=> cis-Aconitate + H2O (R01325, EC 4.2.1.3). Catalysed by aconitate hydratase A / 2-methylisocitrate dehydratase: acnA (LN652_01520). Then: Isocitrate <=> cis-Aconitate + H2O (R01900, EC 4.2.1.3). Catalysed by aconitate hydratase A / 2-methylisocitrate dehydratase: acnA. Alternatively: Citrate <=> Isocitrate (R01324, EC 4.2.1.3). Catalysed by aconitate hydratase A / 2-methylisocitrate dehydratase: acnA.
3. Isocitrate <=> 2-Oxoglutarate. Isocitrate + NADP+ <=> Oxalosuccinate + NADPH + H+ (R01899, EC 1.1.1.42). Catalysed by isocitrate dehydrogenase: LN652_18155. Then: Oxalosuccinate <=> 2-Oxoglutarate + CO2 (R00268, EC 1.1.1.42). Catalysed by isocitrate dehydrogenase: LN652_18155. Alternatively: Isocitrate + NADP+ <=> 2-Oxoglutarate + CO2 + NADPH + H+ (R00267, EC 1.1.1.42). Catalysed by isocitrate dehydrogenase: LN652_18155.
4. 2-Oxoglutarate + Enzyme N6-(lipoyl)lysine => [Dihydrolipoyllysine-residue succinyltransferase] S-succinyldihydrolipoyllysine. 2-Oxoglutarate + Thiamin diphosphate <=> 3-Carboxy-1-hydroxypropyl-ThPP + CO2 (R00621, EC 1.2.4.2). Catalysed by multifunctional 2-oxoglutarate metabolism enzyme: LN652_19940. Then: 3-Carboxy-1-hydroxypropyl-ThPP + Enzyme N6-(lipoyl)lysine <=> [Dihydrolipoyllysine-residue succinyltransferase] S-succinyldihydrolipoyllysine + Thiamin diphosphate (R03316, EC 1.2.4.2). Catalysed by multifunctional 2-oxoglutarate metabolism enzyme: LN652_19940. Alternatively: 2-Oxoglutarate + Enzyme N6-(lipoyl)lysine <=> [Dihydrolipoyllysine-residue succinyltransferase] S-succinyldihydrolipoyllysine + CO2 (R01700, EC 1.2.4.2). Catalysed by multifunctional 2-oxoglutarate metabolism enzyme: LN652_19940.
5. [Dihydrolipoyllysine-residue succinyltransferase] S-succinyldihydrolipoyllysine => Succinyl-CoA + Enzyme N6-(dihydrolipoyl)lysine. Succinyl-CoA + Enzyme N6-(dihydrolipoyl)lysine <=> CoA + [Dihydrolipoyllysine-residue succinyltransferase] S-succinyldihydrolipoyllysine (R02570, EC 2.3.1.61). Catalysed by multifunctional 2-oxoglutarate metabolism enzyme: LN652_19940.
6. Enzyme N6-(dihydrolipoyl)lysine <=> Enzyme N6-(lipoyl)lysine. Enzyme N6-(dihydrolipoyl)lysine + NAD+ <=> Enzyme N6-(lipoyl)lysine + NADH + H+ (R07618, EC 1.8.1.4). Catalysed by dihydrolipoyl dehydrogenase: lpdA (LN652_00505), lpdA (LN652_18440).
- Alternative to steps 4-5: 2-Oxoglutarate <=> Succinyl-CoA. 2 Reduced ferredoxin + Succinyl-CoA + CO2 + 2 H+ <=> 2 Oxidized ferredoxin + 2-Oxoglutarate + CoA (R01197, EC 1.2.7.11, 1.2.7.3). Catalysed by 2-oxoglutarate/2-oxoacid ferredoxin oxidoreductase subunit alpha: LN652_16275; 2-oxoglutarate/2-oxoacid ferredoxin oxidoreductase subunit beta: LN652_16270.
7. Succinyl-CoA <=> Succinate. ATP + Succinate + CoA <=> ADP + Orthophosphate + Succinyl-CoA (R00405, EC 6.2.1.5). Catalysed by succinyl-CoA synthetase alpha subunit: sucD (LN652_18090); succinyl-CoA synthetase beta subunit: sucC (LN652_18085).
8. Succinate <=> Fumarate. Quinone + Succinate <=> Hydroquinone + Fumarate (R02164, EC 1.3.5.1). Catalysed by succinate dehydrogenase flavoprotein subunit: LN652_18235; succinate dehydrogenase iron-sulfur subunit: LN652_18230; succinate dehydrogenase cytochrome b subunit: LN652_18240.
9. Fumarate <=> (S)-Malate. (S)-Malate <=> Fumarate + H2O (R01082, EC 4.2.1.2). Catalysed by fumarate hydratase, class I: LN652_08355; fumarate hydratase, class II: LN652_08400.
10. (S)-Malate <=> Oxaloacetate. (S)-Malate + NAD+ <=> Oxaloacetate + NADH + H+ (R00342, EC 1.1.1.37). Catalysed by malate dehydrogenase: LN652_18140.

Tetrahydrofolate biosynthesis, GTP => THF (module M00126, complete in this genome):
1. GTP <=> Formamidopyrimidine nucleoside triphosphate. GTP + H2O <=> Formamidopyrimidine nucleoside triphosphate (R00428, EC 3.5.4.16). Catalysed by GTP cyclohydrolase IA: folE (LN652_15700).
2. Formamidopyrimidine nucleoside triphosphate <=> 2,5-Diaminopyrimidine nucleoside triphosphate. Formamidopyrimidine nucleoside triphosphate + H2O <=> 2,5-Diaminopyrimidine nucleoside triphosphate + Formate (R05046, EC 3.5.4.16). Catalysed by GTP cyclohydrolase IA: folE.
3. 2,5-Diaminopyrimidine nucleoside triphosphate <=> 2,5-Diamino-6-(5'-triphosphoryl-3',4'-trihydroxy-2'-oxopentyl)-amino-4-oxopyrimidine (R05048, EC 3.5.4.16). Catalysed by GTP cyclohydrolase IA: folE.
4. 2,5-Diamino-6-(5'-triphosphoryl-3',4'-trihydroxy-2'-oxopentyl)-amino-4-oxopyrimidine <=> 7,8-Dihydroneopterin 3'-triphosphate. 7,8-Dihydroneopterin 3'-triphosphate + H2O <=> 2,5-Diamino-6-(5'-triphosphoryl-3',4'-trihydroxy-2'-oxopentyl)-amino-4-oxopyrimidine (R04639, EC 3.5.4.16). Catalysed by GTP cyclohydrolase IA: folE.
5. 7,8-Dihydroneopterin 3'-triphosphate <=> Dihydroneopterin phosphate. Reaction R04638. No gene is listed for this step.
6. Dihydroneopterin phosphate <=> 7,8-Dihydroneopterin. Reaction R04621. No gene is listed for this step.
- Alternative to steps 5-6: 7,8-Dihydroneopterin 3'-triphosphate <=> 7,8-Dihydroneopterin. 7,8-Dihydroneopterin 3'-triphosphate + 3 H2O <=> 7,8-Dihydroneopterin + 3 Orthophosphate (R04620, EC 3.1.3.1). Catalysed by alkaline phosphatase D: LN652_00400, LN652_06490, LN652_06530.
7. 7,8-Dihydroneopterin <=> 6-(Hydroxymethyl)-7,8-dihydropterin. 7,8-Dihydroneopterin <=> Glycolaldehyde + 6-(Hydroxymethyl)-7,8-dihydropterin (R03504, EC 4.1.2.25). Catalysed by 7,8-dihydroneopterin aldolase/epimerase/oxygenase: folB (LN652_15710).
8. 6-(Hydroxymethyl)-7,8-dihydropterin <=> 6-Hydroxymethyl-7,8-dihydropterin diphosphate. ATP + 6-(Hydroxymethyl)-7,8-dihydropterin <=> AMP + 6-Hydroxymethyl-7,8-dihydropterin diphosphate (R03503, EC 2.7.6.3). Catalysed by 2-amino-4-hydroxy-6-hydroxymethyldihydropteridine diphosphokinase: folK (LN652_15715).
9. From the product of step 7: 6-(Hydroxymethyl)-7,8-dihydropterin <=> Dihydropteroate. 6-(Hydroxymethyl)-7,8-dihydropterin + 4-Aminobenzoate <=> Dihydropteroate + H2O (R03066, EC 2.5.1.15). Catalysed by dihydropteroate synthase: LN652_10415, folP (LN652_15705).
10. From the product of step 8: 6-Hydroxymethyl-7,8-dihydropterin diphosphate <=> Dihydropteroate. 6-Hydroxymethyl-7,8-dihydropterin diphosphate + 4-Aminobenzoate <=> Diphosphate + Dihydropteroate (R03067, EC 2.5.1.15). Catalysed by dihydropteroate synthase: LN652_10415, folP.
11. Dihydropteroate <=> Dihydrofolate. ATP + Dihydropteroate + L-Glutamate <=> ADP + Orthophosphate + Dihydrofolate (R02237, EC 6.3.2.12, 6.3.2.17). Catalysed by dihydrofolate synthase / folylpolyglutamate synthase: LN652_06895.
12. Dihydrofolate <=> Tetrahydrofolate. Tetrahydrofolate + NAD+ <=> Dihydrofolate + NADH + H+ (R00936, EC 1.5.1.3). Catalysed by dihydrofolate reductase: LN652_00545. Alternatively: Tetrahydrofolate + NADP+ <=> Dihydrofolate + NADPH + H+ (R00939, EC 1.5.1.3). Catalysed by dihydrofolate reductase: LN652_00545.

Pentose phosphate pathway (Pentose phosphate cycle) (module M00004, complete in this genome):
1. beta-D-Glucose 6-phosphate <=> D-Glucono-1,5-lactone 6-phosphate. beta-D-Glucose 6-phosphate + NADP+ <=> D-Glucono-1,5-lactone 6-phosphate + NADPH + H+ (R02736, EC 1.1.1.363, 1.1.1.49). Catalysed by glucose-6-phosphate 1-dehydrogenase: zwf (LN652_04015), zwf (LN652_13930), zwf (LN652_16355), zwf (LN652_21775). Alternatively: beta-D-Glucose 6-phosphate + NAD+ <=> D-Glucono-1,5-lactone 6-phosphate + NADH + H+ (R10907, EC 1.1.1.363). Catalysed by glucose-6-phosphate 1-dehydrogenase: zwf.
2. D-Glucono-1,5-lactone 6-phosphate <=> 6-Phospho-D-gluconate. D-Glucono-1,5-lactone 6-phosphate + H2O <=> 6-Phospho-D-gluconate (R02035, EC 3.1.1.31). Catalysed by 6-phosphogluconolactonase: pgl (LN652_04025).
3. 6-Phospho-D-gluconate <=> D-Ribulose 5-phosphate. 6-Phospho-D-gluconate + NADP+ <=> D-Ribulose 5-phosphate + CO2 + NADPH + H+ (R01528, EC 1.1.1.44). Catalysed by 6-phosphogluconate dehydrogenase: gnd (LN652_13150). Alternatively: 6-Phospho-D-gluconate + NAD+ <=> D-Ribulose 5-phosphate + CO2 + NADH + H+ (R10221, EC 1.1.1.343). Catalysed by 6-phosphogluconate dehydrogenase: gnd.
4. D-Ribulose 5-phosphate <=> D-Xylulose 5-phosphate (R01529, EC 5.1.3.1). Catalysed by ribulose-phosphate 3-epimerase: rpe (LN652_01800).
5. From the product of step 3: D-Ribulose 5-phosphate <=> D-Ribose 5-phosphate. D-Ribose 5-phosphate <=> D-Ribulose 5-phosphate (R01056, EC 5.3.1.6). Catalysed by ribose 5-phosphate isomerase B: LN652_06995.
6. D-Ribose 5-phosphate + D-Xylulose 5-phosphate <=> Sedoheptulose 7-phosphate + D-Glyceraldehyde 3-phosphate. Sedoheptulose 7-phosphate + D-Glyceraldehyde 3-phosphate <=> D-Ribose 5-phosphate + D-Xylulose 5-phosphate (R01641, EC 2.2.1.1). Catalysed by transketolase: tkt (LN652_04000).
7. Sedoheptulose 7-phosphate + D-Glyceraldehyde 3-phosphate <=> D-Erythrose 4-phosphate + D-Fructose 6-phosphate (R08575, EC 2.2.1.2). Catalysed by transaldolase: tal (LN652_04005).
8. D-Erythrose 4-phosphate + D-Xylulose 5-phosphate <=> D-Fructose 6-phosphate + D-Glyceraldehyde 3-phosphate. D-Fructose 6-phosphate + D-Glyceraldehyde 3-phosphate <=> D-Erythrose 4-phosphate + D-Xylulose 5-phosphate (R01067, EC 2.2.1.1). Catalysed by transketolase: tkt.
9. D-Fructose 6-phosphate <=> alpha-D-Glucose 6-phosphate. alpha-D-Glucose 6-phosphate <=> D-Fructose 6-phosphate (R13199, EC 5.3.1.9). Catalysed by glucose-6-phosphate isomerase: pgi (LN652_04010).
10. alpha-D-Glucose 6-phosphate <=> beta-D-Glucose 6-phosphate (R02739, EC 5.3.1.9). Catalysed by glucose-6-phosphate isomerase: pgi.

Valine/isoleucine biosynthesis, pyruvate => valine / 2-oxobutanoate => isoleucine (module M00019, complete in this genome):
1. Pyruvate <=> (S)-2-Acetolactate. (S)-2-Acetolactate + CO2 <=> 2 Pyruvate (R00226, EC 2.2.1.6). Catalysed by acetolactate synthase I/II/III large subunit: LN652_06430; acetolactate synthase I/III small subunit: ilvN (LN652_06425).
2. (S)-2-Acetolactate <=> 3-Hydroxy-3-methyl-2-oxobutanoic acid (R05071, EC 1.1.1.86). Catalysed by ketol-acid reductoisomerase: ilvC (LN652_06420).
3. 3-Hydroxy-3-methyl-2-oxobutanoic acid => (R)-2,3-Dihydroxy-3-methylbutanoate. (R)-2,3-Dihydroxy-3-methylbutanoate + NADP+ <=> 3-Hydroxy-3-methyl-2-oxobutanoic acid + NADPH + H+ (R04440, EC 1.1.1.86). Catalysed by ketol-acid reductoisomerase: ilvC.
- Alternative to steps 2-3: (S)-2-Acetolactate => (R)-2,3-Dihydroxy-3-methylbutanoate. (R)-2,3-Dihydroxy-3-methylbutanoate + NADP+ <=> (S)-2-Acetolactate + NADPH + H+ (R04439, EC 1.1.1.86). Catalysed by ketol-acid reductoisomerase: ilvC.
4. (R)-2,3-Dihydroxy-3-methylbutanoate <=> 3-Methyl-2-oxobutanoic acid. (R)-2,3-Dihydroxy-3-methylbutanoate <=> 3-Methyl-2-oxobutanoic acid + H2O (R04441, EC 4.2.1.9). Catalysed by dihydroxy-acid dehydratase: ilvD (LN652_06485).
5. 3-Methyl-2-oxobutanoic acid <=> L-Valine. L-Valine + 2-Oxoglutarate <=> 3-Methyl-2-oxobutanoic acid + L-Glutamate (R01214, EC 2.6.1.42). Catalysed by branched-chain amino acid aminotransferase: LN652_01010, LN652_06345.
6. New starting compound: 2-Oxobutanoate <=> (S)-2-Aceto-2-hydroxybutanoate. Pyruvate + 2-Oxobutanoate <=> (S)-2-Aceto-2-hydroxybutanoate + CO2 (R08648, EC 2.2.1.6). Catalysed by acetolactate synthase I/II/III large subunit: LN652_06430; acetolactate synthase I/III small subunit: ilvN.
7. (S)-2-Aceto-2-hydroxybutanoate <=> (R)-3-Hydroxy-3-methyl-2-oxopentanoate (R05069, EC 1.1.1.86). Catalysed by ketol-acid reductoisomerase: ilvC.
8. (R)-3-Hydroxy-3-methyl-2-oxopentanoate => (R)-2,3-Dihydroxy-3-methylpentanoate. (R)-2,3-Dihydroxy-3-methylpentanoate + NADP+ <=> (R)-3-Hydroxy-3-methyl-2-oxopentanoate + NADPH + H+ (R05068, EC 1.1.1.86). Catalysed by ketol-acid reductoisomerase: ilvC.
9. (R)-2,3-Dihydroxy-3-methylpentanoate <=> (S)-3-Methyl-2-oxopentanoic acid. (R)-2,3-Dihydroxy-3-methylpentanoate <=> (S)-3-Methyl-2-oxopentanoic acid + H2O (R05070, EC 4.2.1.9). Catalysed by dihydroxy-acid dehydratase: ilvD.
10. (S)-3-Methyl-2-oxopentanoic acid <=> L-Isoleucine. L-Isoleucine + 2-Oxoglutarate <=> (S)-3-Methyl-2-oxopentanoic acid + L-Glutamate (R02199, EC 2.6.1.42). Catalysed by branched-chain amino acid aminotransferase: LN652_01010, LN652_06345.

De novo purine biosynthesis, PRPP + glutamine => IMP (module M00048, complete in this genome):
1. 5-Phospho-alpha-D-ribose 1-diphosphate + L-Glutamine <=> 5-Phosphoribosylamine. 5-Phosphoribosylamine + Diphosphate + L-Glutamate <=> L-Glutamine + 5-Phospho-alpha-D-ribose 1-diphosphate + H2O (R01072, EC 2.4.2.14). Catalysed by amidophosphoribosyltransferase: purF (LN652_10865).
2. 5-Phosphoribosylamine <=> 5'-Phosphoribosylglycinamide. ATP + 5-Phosphoribosylamine + Glycine <=> ADP + Orthophosphate + 5'-Phosphoribosylglycinamide (R04144, EC 6.3.4.13). Catalysed by phosphoribosylamine---glycine ligase: purD (LN652_11090).
3. 5'-Phosphoribosylglycinamide <=> 5'-Phosphoribosyl-N-formylglycinamide. 10-Formyltetrahydrofolate + 5'-Phosphoribosylglycinamide <=> Tetrahydrofolate + 5'-Phosphoribosyl-N-formylglycinamide (R04325, EC 2.1.2.2). Catalysed by phosphoribosylglycinamide formyltransferase 1: purN (LN652_18120).
4. 5'-Phosphoribosyl-N-formylglycinamide <=> 2-(Formamido)-N1-(5'-phosphoribosyl)acetamidine. ATP + 5'-Phosphoribosyl-N-formylglycinamide + L-Glutamine + H2O <=> ADP + Orthophosphate + 2-(Formamido)-N1-(5'-phosphoribosyl)acetamidine + L-Glutamate (R04463, EC 6.3.5.3). Catalysed by phosphoribosylformylglycinamidine synthase subunit PurS: purS (LN652_10990); phosphoribosylformylglycinamidine synthase subunit PurQ / glutaminase: purQ (LN652_10985); phosphoribosylformylglycinamidine synthase subunit PurL: purL (LN652_10950).
5. 2-(Formamido)-N1-(5'-phosphoribosyl)acetamidine <=> Aminoimidazole ribotide. ATP + 2-(Formamido)-N1-(5'-phosphoribosyl)acetamidine <=> ADP + Orthophosphate + Aminoimidazole ribotide (R04208, EC 6.3.3.1). Catalysed by phosphoribosylformylglycinamidine cyclo-ligase: purM (LN652_10860).
6. Aminoimidazole ribotide <=> 5-Carboxyamino-1-(5-phospho-D-ribosyl)imidazole. ATP + Aminoimidazole ribotide + HCO3- <=> ADP + Orthophosphate + 5-Carboxyamino-1-(5-phospho-D-ribosyl)imidazole (R07404, EC 6.3.4.18). Catalysed by 5-(carboxyamino)imidazole ribonucleotide synthase: LN652_18640.
7. 5-Carboxyamino-1-(5-phospho-D-ribosyl)imidazole <=> 1-(5-Phospho-D-ribosyl)-5-amino-4-imidazolecarboxylate (R07405, EC 5.4.99.18). Catalysed by 5-(carboxyamino)imidazole ribonucleotide mutase: purE (LN652_18645).
8. 1-(5-Phospho-D-ribosyl)-5-amino-4-imidazolecarboxylate <=> 1-(5'-Phosphoribosyl)-5-amino-4-(N-succinocarboxamide)-imidazole. ATP + 1-(5-Phospho-D-ribosyl)-5-amino-4-imidazolecarboxylate + L-Aspartate <=> ADP + Orthophosphate + 1-(5'-Phosphoribosyl)-5-amino-4-(N-succinocarboxamide)-imidazole (R04591, EC 6.3.2.6). Catalysed by phosphoribosylaminoimidazole-succinocarboxamide synthase: LN652_11010.
9. 1-(5'-Phosphoribosyl)-5-amino-4-(N-succinocarboxamide)-imidazole <=> 1-(5'-Phosphoribosyl)-5-amino-4-imidazolecarboxamide. 1-(5'-Phosphoribosyl)-5-amino-4-(N-succinocarboxamide)-imidazole <=> Fumarate + 1-(5'-Phosphoribosyl)-5-amino-4-imidazolecarboxamide (R04559, EC 4.3.2.2). Catalysed by adenylosuccinate lyase: purB (LN652_11085).
10. 1-(5'-Phosphoribosyl)-5-amino-4-imidazolecarboxamide <=> 1-(5'-Phosphoribosyl)-5-formamido-4-imidazolecarboxamide. 10-Formyltetrahydrofolate + 1-(5'-Phosphoribosyl)-5-amino-4-imidazolecarboxamide <=> Tetrahydrofolate + 1-(5'-Phosphoribosyl)-5-formamido-4-imidazolecarboxamide (R04560, EC 2.1.2.3). Catalysed by phosphoribosylaminoimidazolecarboxamide formyltransferase / IMP cyclohydrolase: purH (LN652_18125).
11. 1-(5'-Phosphoribosyl)-5-formamido-4-imidazolecarboxamide <=> IMP. IMP + H2O <=> 1-(5'-Phosphoribosyl)-5-formamido-4-imidazolecarboxamide (R01127, EC 3.5.4.10). Catalysed by phosphoribosylaminoimidazolecarboxamide formyltransferase / IMP cyclohydrolase: purH.

Histidine biosynthesis, PRPP => histidine (module M00026, complete in this genome):
1. 5-Phospho-alpha-D-ribose 1-diphosphate <=> 1-(5-Phospho-D-ribosyl)-ATP. 1-(5-Phospho-D-ribosyl)-ATP + Diphosphate <=> ATP + 5-Phospho-alpha-D-ribose 1-diphosphate (R01071, EC 2.4.2.17). Catalysed by ATP phosphoribosyltransferase: hisG (LN652_03475).
2. 1-(5-Phospho-D-ribosyl)-ATP <=> Phosphoribosyl-AMP. 1-(5-Phospho-D-ribosyl)-ATP + H2O <=> Phosphoribosyl-AMP + Diphosphate (R04035, EC 3.6.1.31). Catalysed by phosphoribosyl-ATP pyrophosphohydrolase: LN652_03480.
3. Phosphoribosyl-AMP <=> 5-(5-Phospho-D-ribosylaminoformimino)-1-(5-phosphoribosyl)-imidazole-4-carboxamide. Phosphoribosyl-AMP + H2O <=> 5-(5-Phospho-D-ribosylaminoformimino)-1-(5-phosphoribosyl)-imidazole-4-carboxamide (R04037, EC 3.5.4.19). Catalysed by phosphoribosyl-AMP cyclohydrolase: hisI (LN652_01015).
4. 5-(5-Phospho-D-ribosylaminoformimino)-1-(5-phosphoribosyl)-imidazole-4-carboxamide <=> N-(5'-Phospho-D-1'-ribulosylformimino)-5-amino-1-(5''-phospho-D-ribosyl)-4-imidazolecarboxamide (R04640, EC 5.3.1.16). Catalysed by phosphoribosyl isomerase A: priA (LN652_04710).
5. N-(5'-Phospho-D-1'-ribulosylformimino)-5-amino-1-(5''-phospho-D-ribosyl)-4-imidazolecarboxamide <=> D-erythro-1-(Imidazol-4-yl)glycerol 3-phosphate. N-(5'-Phospho-D-1'-ribulosylformimino)-5-amino-1-(5''-phospho-D-ribosyl)-4-imidazolecarboxamide + L-Glutamine <=> D-erythro-1-(Imidazol-4-yl)glycerol 3-phosphate + 1-(5'-Phosphoribosyl)-5-amino-4-imidazolecarboxamide + L-Glutamate (R04558, EC 4.3.2.10). Catalysed by imidazole glycerol-phosphate synthase subunit HisF: hisF (LN652_04700); imidazole glycerol-phosphate synthase subunit HisH: hisH (LN652_04735).
6. D-erythro-1-(Imidazol-4-yl)glycerol 3-phosphate <=> 3-(Imidazol-4-yl)-2-oxopropyl phosphate. D-erythro-1-(Imidazol-4-yl)glycerol 3-phosphate <=> 3-(Imidazol-4-yl)-2-oxopropyl phosphate + H2O (R03457, EC 4.2.1.19). Catalysed by imidazoleglycerol-phosphate dehydratase: hisB (LN652_04740).
7. 3-(Imidazol-4-yl)-2-oxopropyl phosphate <=> L-Histidinol phosphate. L-Histidinol phosphate + 2-Oxoglutarate <=> 3-(Imidazol-4-yl)-2-oxopropyl phosphate + L-Glutamate (R03243, EC 2.6.1.9). Catalysed by histidinol-phosphate aminotransferase: LN652_04745, hisC (LN652_11900).
8. L-Histidinol phosphate <=> L-Histidinol. L-Histidinol phosphate + H2O <=> L-Histidinol + Orthophosphate (R03013, EC 3.1.3.15). Catalysed by histidinol-phosphatase: LN652_19755.
9. L-Histidinol <=> L-Histidinal. L-Histidinol + NAD+ <=> L-Histidinal + NADH + H+ (R03012, EC 1.1.1.23). Catalysed by histidinol dehydrogenase: hisD (LN652_04750).
10. L-Histidinal <=> L-Histidine. L-Histidinal + H2O + NAD+ <=> L-Histidine + NADH + H+ (R01163, EC 1.1.1.23). Catalysed by histidinol dehydrogenase: hisD.

Lysine biosynthesis, succinyl-DAP pathway, aspartate => lysine (module M00016, complete in this genome):
1. L-Aspartate <=> 4-Phospho-L-aspartate. ATP + L-Aspartate <=> ADP + 4-Phospho-L-aspartate (R00480, EC 2.7.2.4). Catalysed by aspartate kinase: LN652_14590.
2. 4-Phospho-L-aspartate <=> L-Aspartate 4-semialdehyde. L-Aspartate 4-semialdehyde + Orthophosphate + NADP+ <=> 4-Phospho-L-aspartate + NADPH + H+ (R02291, EC 1.2.1.11). Catalysed by aspartate-semialdehyde dehydrogenase: LN652_14595.
3. L-Aspartate 4-semialdehyde <=> (2S,4S)-4-Hydroxy-2,3,4,5-tetrahydrodipicolinate. L-Aspartate 4-semialdehyde + Pyruvate <=> (2S,4S)-4-Hydroxy-2,3,4,5-tetrahydrodipicolinate + H2O (R10147, EC 4.3.3.7). Catalysed by 4-hydroxy-tetrahydrodipicolinate synthase: dapA (LN652_00570), LN652_15070.
4. (2S,4S)-4-Hydroxy-2,3,4,5-tetrahydrodipicolinate <=> 2,3,4,5-Tetrahydrodipicolinate. 2,3,4,5-Tetrahydrodipicolinate + NAD+ + H2O <=> (2S,4S)-4-Hydroxy-2,3,4,5-tetrahydrodipicolinate + NADH + H+ (R04198, EC 1.17.1.8). Catalysed by 4-hydroxy-tetrahydrodipicolinate reductase: dapB (LN652_05440). Alternatively: 2,3,4,5-Tetrahydrodipicolinate + NADP+ + H2O <=> (2S,4S)-4-Hydroxy-2,3,4,5-tetrahydrodipicolinate + NADPH + H+ (R04199, EC 1.17.1.8). Catalysed by 4-hydroxy-tetrahydrodipicolinate reductase: dapB.
5. 2,3,4,5-Tetrahydrodipicolinate <=> N-Succinyl-2-L-amino-6-oxoheptanedioate. Succinyl-CoA + 2,3,4,5-Tetrahydrodipicolinate + H2O <=> CoA + N-Succinyl-2-L-amino-6-oxoheptanedioate (R04365, EC 2.3.1.117). Catalysed by 2,3,4,5-tetrahydropyridine-2,6-dicarboxylate N-succinyltransferase: dapD (LN652_07955).
6. N-Succinyl-2-L-amino-6-oxoheptanedioate <=> N-Succinyl-LL-2,6-diaminoheptanedioate. N-Succinyl-LL-2,6-diaminoheptanedioate + 2-Oxoglutarate <=> N-Succinyl-2-L-amino-6-oxoheptanedioate + L-Glutamate (R04475, EC 2.6.1.17). Catalysed by acetylornithine/N-succinyldiaminopimelate aminotransferase: LN652_03365; N-succinyldiaminopimelate aminotransferase: LN652_11180.
7. N-Succinyl-LL-2,6-diaminoheptanedioate <=> LL-2,6-Diaminoheptanedioate. N-Succinyl-LL-2,6-diaminoheptanedioate + H2O <=> Succinate + LL-2,6-Diaminoheptanedioate (R02734, EC 3.5.1.18). Catalysed by succinyl-diaminopimelate desuccinylase: dapE (LN652_07920).
8. LL-2,6-Diaminoheptanedioate <=> meso-2,6-Diaminoheptanedioate (R02735, EC 5.1.1.7). Catalysed by diaminopimelate epimerase: dapF (LN652_09730).
9. meso-2,6-Diaminoheptanedioate <=> L-Lysine. meso-2,6-Diaminoheptanedioate <=> L-Lysine + CO2 (R00451, EC 4.1.1.20). Catalysed by diaminopimelate decarboxylase: lysA (LN652_19975).

Gluconeogenesis, oxaloacetate => fructose-6P (module M00003, complete in this genome):
1. Oxaloacetate <=> Phosphoenolpyruvate. GTP + Oxaloacetate <=> GDP + Phosphoenolpyruvate + CO2 (R00431, EC 4.1.1.32). Catalysed by phosphoenolpyruvate carboxykinase (GTP): LN652_14435, LN652_14445. Alternatively: ITP + Oxaloacetate <=> IDP + Phosphoenolpyruvate + CO2 (R00726, EC 4.1.1.32). Catalysed by phosphoenolpyruvate carboxykinase (GTP): LN652_14435, LN652_14445.
2. Phosphoenolpyruvate <=> 2-Phospho-D-glycerate. 2-Phospho-D-glycerate <=> Phosphoenolpyruvate + H2O (R00658, EC 4.2.1.11). Catalysed by enolase 1/2/3: eno (LN652_08795).
3. 2-Phospho-D-glycerate <=> 3-Phospho-D-glycerate (R01518, EC 5.4.2.11). Catalysed by 2,3-bisphosphoglycerate-dependent phosphoglycerate mutase: LN652_16820.
4. 3-Phospho-D-glycerate <=> 3-Phospho-D-glyceroyl phosphate. ATP + 3-Phospho-D-glycerate <=> ADP + 3-Phospho-D-glyceroyl phosphate (R01512, EC 2.7.2.3). Catalysed by phosphoglycerate kinase: LN652_04050.
5. 3-Phospho-D-glyceroyl phosphate <=> D-Glyceraldehyde 3-phosphate. D-Glyceraldehyde 3-phosphate + Orthophosphate + NAD+ <=> 3-Phospho-D-glyceroyl phosphate + NADH + H+ (R01061, EC 1.2.1.12). Catalysed by glyceraldehyde 3-phosphate dehydrogenase (phosphorylating): gap (LN652_04055).
6. D-Glyceraldehyde 3-phosphate <=> Glycerone phosphate (R01015, EC 5.3.1.1). Catalysed by triosephosphate isomerase (TIM): tpiA (LN652_04045).
7. Glycerone phosphate + D-Glyceraldehyde 3-phosphate <=> D-Fructose 1,6-bisphosphate. D-Fructose 1,6-bisphosphate <=> Glycerone phosphate + D-Glyceraldehyde 3-phosphate (R01068, EC 4.1.2.13). Catalysed by fructose-bisphosphate aldolase, class II: fbaA (LN652_11145).
8. D-Fructose 1,6-bisphosphate <=> D-Fructose 6-phosphate. D-Fructose 1,6-bisphosphate + H2O <=> D-Fructose 6-phosphate + Orthophosphate (R00762, EC 3.1.3.11). Catalysed by fructose-1,6-bisphosphatase II: glpX (LN652_08235).
